Pathway: Mycolic acid biosynthesis - Zymomonas mobilis subsp. mobilis NCIMB 11163
KEGG pathway zmn00074
Organism: Zymomonas mobilis subsp. mobilis NCIMB 11163 (Prokaryotes > Bacteria > Alphaproteobacteria > Zymomonas)
The steps and any description are KEGG's general ones. This genome's genes are matched to them by orthology.
Class: Metabolism > Lipid metabolism

Mycolic acids are alpha-alkyl, beta-hydroxy long-chain fatty acids, which are essential components of the cell walls of mycobacteria and related bacteria such as Nocardia and Rhodococcus. The structures of mycolic acids are composed of a meromycolic chain and an alpha-branch. Functional groups and carbon chain lengths vary depending on the genus, species and strain levels of bacteria. Corynebacteria also synthesize mycolic acids, called corynomycolic acids, which are shorter and less modified than mycobacterial mycolic acids. In mycobacteria, the biosynthetic pathway starts with de novo synthesis and elongation of fatty acids by FAS I and FAS II, respectively. FAS II products undergo further elongation, desaturation and modification to produce meromycolic acids, while carboxylation of very-long-chain acyl-CoA further elongated by FAS I yields carboxyacyl-CoA (alpha-branch). Mycolic beta-ketoester formed by condensation of the activated meromycolic chain and the carboxylated acyl chain, upon reduction, leads to the mature mycolate, TMM (trehalose monomycolate). Mycolyltransferase (Ag85) then catalyzes the transfer of a mycolate from TMM to the cell wall arabinogalactan and to other TMMs to form mAGP and TDM (trehalose dimycolate), respectively.

Reactions:
Malonyl-CoA + Acyl-carrier protein => Malonyl-[acyl-carrier protein]. Malonyl-CoA + Acyl-carrier protein <=> CoA + Malonyl-[acyl-carrier protein] (R01626, EC 2.3.1.39). Catalysed by [acyl-carrier-protein] S-malonyltransferase: Za10_0110.
Apo-[acyl-carrier protein] => Acyl-carrier protein. CoA + Apo-[acyl-carrier protein] <=> Adenosine 3',5'-bisphosphate + Acyl-carrier protein (R01625, EC 2.7.8.7). Catalysed by holo-[acyl-carrier protein] synthase: Za10_1511.
